Tyrosine metabolism in Methylophaga sp. (strain JAM1)
Subsystem of Path2Models BMID000000142194, a genome-scale metabolic model of Methylophaga sp. (strain JAM1). It holds 5 reactions and 4 genes.
The model assigns no subsystems; reactions are grouped by the KEGG pathway of their KEGG reaction, so a group may be only a fragment of its pathway. Arrows are two-way because the pipeline did not curate directions.

1. Succinate-semialdehyde:NAD+ oxidoreductase (MNXR4909_i), EC 1.2.1.16, 1.2.1.24
   2 H(+) + NADH(2-) + succinate(2-) <=> 4-oxobutanoate + H2O + NAD(+)  (intracellular)
   Genes: Q7A_1189

2. Succinate-semialdehyde:NADP+ oxidoreductase (MNXR4910_i), EC 1.2.1.16, 1.2.1.79
   2 H(+) + succinate(2-) + NADPH <=> 4-oxobutanoate + H2O + NADP(+)  (intracellular)
   Genes: Q7A_1189

3. L-tyrosine:2-oxoglutarate aminotransferase (MNXR32524_i), EC 2.6.1.1, 2.6.1.5, 2.6.1.57, 2.6.1.9
   2-oxoglutarate + L-tyrosine zwitterion <=> 3-(4-hydroxyphenyl)pyruvate + L-glutamate  (intracellular)
   Genes: Q7A_1460 or Q7A_1330 or Q7A_681

4. L-Tyrosine:oxygen oxidoreductase (deaminating) (MNXR14134_i), EC 1.4.3.2
   H(+) + H2O + dioxygen + L-tyrosine zwitterion <=> H(+) + NH4(+) + 3-(4-hydroxyphenyl)pyruvate + hydrogen peroxide  (intracellular)
   Genes: Q7A_1330 or Q7A_1460 or Q7A_681

5. L-tyrosine:pyruvate aminotransferase (MNXR18726_i), EC 2.6.1.58
   pyruvate + L-tyrosine zwitterion <=> 3-(4-hydroxyphenyl)pyruvate + L-alanine zwitterion  (intracellular)
   Genes: Q7A_1330 or Q7A_1460 or Q7A_681

Genes: Q7A_1189, Q7A_1460, Q7A_1330, Q7A_681